# Oxidative phosphorylation - Serratia marcescens subsp. marcescens Db11
KEGG pathway smac00190
Organism: Serratia marcescens subsp. marcescens Db11 (Prokaryotes > Bacteria > Enterobacteria > Serratia)
The steps and any description are KEGG's general ones. This genome's genes are matched to them by orthology.
Class: Metabolism > Energy metabolism

[Reactions]
* Succinate + Quinone => Fumarate + Hydroquinone. Quinone + Succinate <=> Hydroquinone + Fumarate (R02164, EC 1.3.5.1). Catalysed by succinate dehydrogenase flavoprotein subunit: sdhA (SMDB11_0508); succinate dehydrogenase iron-sulfur subunit: sdhB (SMDB11_0509); succinate dehydrogenase cytochrome b subunit: sdhC (SMDB11_0506); succinate dehydrogenase membrane anchor subunit: sdhD (SMDB11_0507); succinate dehydrogenase flavoprotein subunit: frdA (SMDB11_4467); succinate dehydrogenase iron-sulfur subunit: frdB (SMDB11_4466); succinate dehydrogenase subunit C: frdC (SMDB11_4465); succinate dehydrogenase subunit D: frdD (SMDB11_4464).
* Ubiquinone + NADH + H+ => Ubiquinol + NAD+. Ubiquinone + NADH + H+ + 4 H+ <=> Ubiquinol + NAD+ + 4 H+ (R11945, EC 7.1.1.2). Catalysed by NADH-quinone oxidoreductase subunit A: nuoA (SMDB11_2699); NADH-quinone oxidoreductase subunit B: nuoB (SMDB11_2698); NADH-quinone oxidoreductase subunit E: nuoE (SMDB11_2696); NADH-quinone oxidoreductase subunit F: nuoF (SMDB11_2695); NADH-quinone oxidoreductase subunit G: nuoG (SMDB11_2694); NADH-quinone oxidoreductase subunit H: nuoH (SMDB11_2693); NADH-quinone oxidoreductase subunit I: nuoI (SMDB11_2692); NADH-quinone oxidoreductase subunit J: nuoJ (SMDB11_2691); NADH-quinone oxidoreductase subunit K: nuoK (SMDB11_2690); NADH-quinone oxidoreductase subunit L: nuoL (SMDB11_2689); NADH-quinone oxidoreductase subunit M: nuoM (SMDB11_2688); NADH-quinone oxidoreductase subunit N: nuoN (SMDB11_2687); NADH-quinone oxidoreductase subunit C/D: nuoC (SMDB11_2697).

[Other genes on the map]
* SMDB11_2914: putative pyridine nucleotide-disulphide oxidoreductase [K03885; EC 1.6.5.9]
* ndh (SMDB11_1192): NADH dehydrogenase [K03885; EC 1.6.5.9]
* cyoE (SMDB11_0333): protoheme IX farnesyltransferase [K02257; EC 2.5.1.141]
* cyoD (SMDB11_0334): cytochrome o ubiquinol oxidase subunit IV [K02300]
* cyoC (SMDB11_0335): cytochrome o ubiquinol oxidase subunit III [K02299]
* cyoB (SMDB11_0336): cytochrome o ubiquinol oxidase subunit I [K02298; EC 7.1.1.3]
* cyoA (SMDB11_0337): cytochrome o ubiquinol oxidase subunit II [K02297; EC 7.1.1.3]
* cioA (SMDB11_2128): terminal oxidase subunit II [K00425; EC 7.1.1.7]
* cydA (SMDB11_0515): cytochrome d terminal oxidase, subunit I [K00425; EC 7.1.1.7]
* cioB (SMDB11_2129): terminal oxidase subunit II [K00426; EC 7.1.1.7]
* cydB (SMDB11_0516): cytochrome d terminal oxidase, subunit II [K00426; EC 7.1.1.7]
* SMDB11_0516A: hypothetical protein [K00424; EC 7.1.1.7]
* atpA (SMDB11_4128): F1 sector of membrane-bound ATP synthase, alpha subunit [K02111; EC 7.1.2.2, 7.2.2.1]
* atpD (SMDB11_4130): F1 sector of membrane-bound ATP synthase, beta subunit [K02112; EC 7.1.2.2, 7.2.2.1]
* atpG (SMDB11_4129): F1 sector of membrane-bound ATP synthase, gamma subunit [K02115]
* atpH (SMDB11_4127): F1 sector of membrane-bound ATP synthase, delta subunit [K02113]
* atpC (SMDB11_4131): F1 sector of membrane-bound ATP synthase, epsilon subunit [K02114]
* atpB (SMDB11_4124): F0 sector of membrane-bound ATP synthase, subunit a [K02108]
* atpF (SMDB11_4126): F0 sector of membrane-bound ATP synthase, subunit b [K02109]
* atpE (SMDB11_4125): F0 sector of membrane-bound ATP synthase, subunit c [K02110]
* ppa (SMDB11_4514): inorganic pyrophosphatase [K01507; EC 3.6.1.1]
* SMDB11_1688: putative phosphoesterase [K15986; EC 3.6.1.1]
* ppk (SMDB11_2934): polyphosphate kinase, component of RNA degradosome [K00937; EC 2.7.4.1]
* SMDB11_1805: hypothetical protein [K22468; EC 2.7.4.34]

[Modules complete in this genome]
* Fumarate reductase, prokaryotes (M00150)
* Cytochrome bd ubiquinol oxidase (M00153)
* NADH:quinone oxidoreductase, prokaryotes (M00144)
* Succinate dehydrogenase, prokaryotes (M00149)
* Cytochrome o ubiquinol oxidase (M00417)
* F-type ATPase, prokaryotes and chloroplasts (M00157)
